One subsystem of AGORA2 Lactococcus garvieae 21881, a genome-scale metabolic model of Lactococcus garvieae 21881, version 2.01: 5 reactions and 5 genes.
Reactions are grouped by the subsystem they have in other AGORA2 strains.

reaction | equation | compartment | EC | gene rule | PMID
3-Hydroxykynurenamine Decarboxy-Lyase | 3-hydroxy-L-kynurenine + H+ → 3-Hydroxykynurenamine + CO2 | cytoplasm | 1.1.1.59 | WP_019292501.1 | -
Acetyl Coenzyme A C-Acetyltransferase | 2 Acetyl-CoA ⇌ Acetoacetyl-CoA + CoA | cytoplasm | 2.3.1.9 | WP_029343395.1 or LG21881_RS0107860 or LG21881_RS0107860 | -
5-(2-Formylethyl)-4,6-dihydroxypicolinate: NADP+ Oxidoreductase | 5-(beta-Formylethyl)-4,6-dihydroxypicolinate + H2O + NADP+ ⇌ 5-(beta-Carboxyethyl)-4,6-dihydroxypicolinate + 2 H+ + NADPH | cytoplasm | - | WP_017370978.1 or LG21881_RS0111000 | -
5-(2-Formylethyl)-4,6-dihydroxypicolinate: NAD+ Oxidoreductase | 5-(beta-Formylethyl)-4,6-dihydroxypicolinate + H2O + NAD+ ⇌ 5-(beta-Carboxyethyl)-4,6-dihydroxypicolinate + 2 H+ + NADH | cytoplasm | - | LG21881_RS0111000 or WP_017370978.1 | -
3-Hydroxyanthranilate carboxylyase | 3-hydroxyanthranilate ⇌ 2-Aminophenol + CO2 | cytoplasm | - | WP_019292501.1 | -

Genes: WP_019292501.1, WP_029343395.1, LG21881_RS0107860, WP_017370978.1, LG21881_RS0111000

Subsystem: Tryptophan metabolism